A KEGG organism pathway
Organism: Bifidobacterium longum subsp. infantis 157F (Prokaryotes > Bacteria > Actinomycetota > Bifidobacterium)
Derived from the reference map by orthology, which does not show that the pathway is active here.

## Reaction sequence 1
(1) Acetyl-CoA <=> Acetyl phosphate. Acetyl-CoA + Orthophosphate <=> CoA + Acetyl phosphate (R00230, EC 2.3.1.8). Catalysed by phosphate acetyltransferase: BLIF_0665.
(2) Acetyl phosphate <=> Acetate. ATP + Acetate <=> ADP + Acetyl phosphate (R00315, EC 2.7.2.1). Catalysed by acetate kinase: BLIF_0664.

## Further reactions
- Enzyme N6-(dihydrolipoyl)lysine <=> Enzyme N6-(lipoyl)lysine. Enzyme N6-(dihydrolipoyl)lysine + NAD+ <=> Enzyme N6-(lipoyl)lysine + NADH + H+ (R07618, EC 1.8.1.4). Catalysed by dihydrolipoyl dehydrogenase: BLIF_0561.
- Phosphoenolpyruvate => Oxaloacetate. Orthophosphate + Oxaloacetate <=> H2O + Phosphoenolpyruvate + CO2 (R00345, EC 4.1.1.31). Catalysed by phosphoenolpyruvate carboxylase: BLIF_0030.
- Phosphoenolpyruvate => Pyruvate. ATP + Pyruvate <=> ADP + Phosphoenolpyruvate (R00200, EC 2.7.1.40). Catalysed by pyruvate kinase: BLIF_0648.
- Acetyl phosphate => Acetate. Acetyl phosphate + H2O <=> Acetate + Orthophosphate (R00317, EC 3.6.1.7). Catalysed by acylphosphatase: BLIF_1353.
- Acetyl-CoA + Formate <=> Pyruvate. Acetyl-CoA + Formate <=> CoA + Pyruvate (R00212, EC 2.3.1.54). Catalysed by formate C-acetyltransferase: BLIF_0696.
- Acetyl-CoA => Malonyl-CoA. ATP + Acetyl-CoA + HCO3- <=> ADP + Orthophosphate + Malonyl-CoA (R00742, EC 6.4.1.2). Catalysed by acetyl-CoA/propionyl-CoA/long-chain acyl-CoA carboxylase, biotin carboxylase, biotin carboxyl carrier protein: BLIF_1805.
- Acetyl-CoA => alpha-Isopropylmalate. alpha-Isopropylmalate + CoA <=> Acetyl-CoA + 3-Methyl-2-oxobutanoic acid + H2O (R01213, EC 2.3.3.13). Catalysed by 2-isopropylmalate synthase: BLIF_0138.
- Phosphoenolpyruvate => Pyruvate. Nucleoside triphosphate + Pyruvate <=> NDP + Phosphoenolpyruvate (R02320, EC 2.7.1.40). Catalysed by pyruvate kinase: BLIF_0648.
- (S)-Lactate <=> Pyruvate. (S)-Lactate + NAD+ <=> Pyruvate + NADH + H+ (R00703, EC 1.1.1.27). Catalysed by L-lactate dehydrogenase: BLIF_1092, BLIF_1339.
- Acetaldehyde <=> Acetyl-CoA. Acetaldehyde + CoA + NAD+ <=> Acetyl-CoA + NADH + H+ (R00228, EC 1.2.1.10). Catalysed by acetaldehyde dehydrogenase / alcohol dehydrogenase: BLIF_1753.
- Acetaldehyde <=> Acetate. Acetaldehyde + NAD+ + H2O <=> Acetate + NADH + H+ (R00710, EC 1.2.1.3). Catalysed by aldehyde dehydrogenase (NAD+): BLIF_0505.
- Ethanol <=> Acetaldehyde. Ethanol + NAD+ <=> Acetaldehyde + NADH + H+ (R00754, EC 1.1.1.1). Catalysed by acetaldehyde dehydrogenase / alcohol dehydrogenase: BLIF_1753.

## Compounds on the reference map, across all species
Pyruvate; Acetyl-CoA; Acetate; Oxaloacetate; Succinate; Formate; Thiamin diphosphate; Phosphoenolpyruvate; Malonyl-CoA; Acetaldehyde; Fumarate; (S)-Malate; (S)-Lactate; Acetyl phosphate; (R)-Lactate; Acetoacetyl-CoA; (S)-Lactaldehyde; Ethanol; Methylglyoxal; (R)-Lactaldehyde; (R)-2-Hydroxybutane-1,2,4-tricarboxylate; (R)-2-Ethylmalate; alpha-Isopropylmalate; Acetylenedicarboxylate; (R)-S-Lactoylglutathione; 2-Hydroxyethylenedicarboxylate; 2-(alpha-Hydroxyethyl)thiamine diphosphate; Acetyl adenylate; 2-Propylmalate; Enzyme N6-(lipoyl)lysine; Enzyme N6-(dihydrolipoyl)lysine; [Dihydrolipoyllysine-residue acetyltransferase] S-acetyldihydrolipoyllysine

Name of this pathway: Pyruvate metabolism - Bifidobacterium longum subsp. infantis 157F
KEGG pathway blf00620
Class: Metabolism > Carbohydrate metabolism

## Modules complete in this genome
- Phosphate acetyltransferase-acetate kinase pathway, acetyl-CoA => acetate (M00579)

## Related pathways
- Glycolysis / Gluconeogenesis; Citrate cycle (TCA cycle); Fatty acid biosynthesis; Alanine, aspartate and glutamate metabolism; Glycine, serine and threonine metabolism; Valine, leucine and isoleucine biosynthesis; Lysine biosynthesis; Glyoxylate and dicarboxylate metabolism; Propanoate metabolism; Butanoate metabolism; Nicotinate and nicotinamide metabolism
